A KEGG organism pathway
Organism: Pseudomonas alvandae B21-020 (Prokaryotes > Bacteria > other Gammaproteobacteria > Pseudomonas)
Genes are placed on KEGG's reference pathway by orthology. The organism may not use every step.

## Reaction sequence 1
(1) Phosphoenolpyruvate + D-Erythrose 4-phosphate => 2-Dehydro-3-deoxy-D-arabino-heptonate 7-phosphate. Phosphoenolpyruvate + D-Erythrose 4-phosphate + H2O <=> 2-Dehydro-3-deoxy-D-arabino-heptonate 7-phosphate + Orthophosphate (R01826, EC 2.5.1.54). Catalysed by 3-deoxy-7-phosphoheptulonate synthase: LOY40_18185, LOY40_20155, LOY40_20235.
(2) 2-Dehydro-3-deoxy-D-arabino-heptonate 7-phosphate => 3-Dehydroquinate. 2-Dehydro-3-deoxy-D-arabino-heptonate 7-phosphate <=> 3-Dehydroquinate + Orthophosphate (R03083, EC 4.2.3.4). Catalysed by 3-dehydroquinate synthase: aroB (LOY40_02305).
(3) 3-Dehydroquinate <=> 3-Dehydroshikimate. 3-Dehydroquinate <=> 3-Dehydroshikimate + H2O (R03084, EC 4.2.1.10). Catalysed by 3-dehydroquinate dehydratase II: aroQ (LOY40_03405), aroQ (LOY40_25010).
(4) 3-Dehydroshikimate <=> Shikimate. Shikimate + NADP+ <=> 3-Dehydroshikimate + NADPH + H+ (R02413, EC 1.1.1.25). Catalysed by shikimate dehydrogenase: aroE (LOY40_00315).
(5) Shikimate => Shikimate 3-phosphate. ATP + Shikimate <=> ADP + Shikimate 3-phosphate (R02412, EC 2.7.1.71). Catalysed by shikimate kinase: aroK (LOY40_02300).
(6) Shikimate 3-phosphate <=> 5-O-(1-Carboxyvinyl)-3-phosphoshikimate. Phosphoenolpyruvate + Shikimate 3-phosphate <=> Orthophosphate + 5-O-(1-Carboxyvinyl)-3-phosphoshikimate (R03460, EC 2.5.1.19). Catalysed by cyclohexadieny/prephenate dehydrogenase / 3-phosphoshikimate 1-carboxyvinyltransferase: LOY40_20510.
(7) 5-O-(1-Carboxyvinyl)-3-phosphoshikimate => Chorismate. 5-O-(1-Carboxyvinyl)-3-phosphoshikimate <=> Chorismate + Orthophosphate (R01714, EC 4.2.3.5). Catalysed by chorismate synthase: aroC (LOY40_07675).

## Reaction sequence 2
(1) Chorismate => Anthranilate. Chorismate + Ammonia <=> Anthranilate + Pyruvate + H2O (R00985, EC 4.1.3.27). Catalysed by anthranilate synthase component I: trpE (LOY40_26245); anthranilate synthase component II: LOY40_26240. Alternatively: Chorismate + L-Glutamine <=> Anthranilate + Pyruvate + L-Glutamate (R00986, EC 4.1.3.27). Catalysed by anthranilate synthase component I: trpE; anthranilate synthase component II: LOY40_26240.
(2) Anthranilate <=> N-(5-Phospho-D-ribosyl)anthranilate. N-(5-Phospho-D-ribosyl)anthranilate + Diphosphate <=> Anthranilate + 5-Phospho-alpha-D-ribose 1-diphosphate (R01073, EC 2.4.2.18). Catalysed by anthranilate phosphoribosyltransferase: trpD (LOY40_26235).
(3) N-(5-Phospho-D-ribosyl)anthranilate <=> 1-(2-Carboxyphenylamino)-1-deoxy-D-ribulose 5-phosphate (R03509, EC 5.3.1.24). Catalysed by phosphoribosylanthranilate isomerase: LOY40_19560.
(4) 1-(2-Carboxyphenylamino)-1-deoxy-D-ribulose 5-phosphate <=> Indoleglycerol phosphate. 1-(2-Carboxyphenylamino)-1-deoxy-D-ribulose 5-phosphate <=> Indoleglycerol phosphate + CO2 + H2O (R03508, EC 4.1.1.48). Catalysed by indole-3-glycerol phosphate synthase: trpC (LOY40_26230).
(5) Indoleglycerol phosphate <=> L-Tryptophan. L-Serine + Indoleglycerol phosphate <=> L-Tryptophan + D-Glyceraldehyde 3-phosphate + H2O (R02722, EC 4.2.1.20). Catalysed by tryptophan synthase alpha chain: trpA (LOY40_00715); tryptophan synthase beta chain: trpB (LOY40_00710).

## Reaction sequence 3
(1) Chorismate <=> Prephenate (R01715, EC 5.4.99.5). Catalysed by chorismate mutase: LOY40_01970; chorismate mutase / prephenate dehydratase: pheA (LOY40_20520).
(2) Prephenate => Phenylpyruvate. Prephenate <=> Phenylpyruvate + H2O + CO2 (R01373, EC 4.2.1.51, 4.2.1.91). Catalysed by cyclohexadienyl dehydratase: LOY40_12115; chorismate mutase / prephenate dehydratase: pheA.
(3) Phenylpyruvate <=> L-Phenylalanine. L-Phenylalanine + 2-Oxoglutarate <=> Phenylpyruvate + L-Glutamate (R00694, EC 2.6.1.1, 2.6.1.57, 2.6.1.9). Catalysed by aspartate aminotransferase: LOY40_21085; histidinol-phosphate aminotransferase: hisC (LOY40_04480), hisC (LOY40_20515); aromatic-amino-acid transaminase: LOY40_19675.

## Reaction sequence 4
(1) Chorismate <=> Prephenate. Reaction R01715 (LOY40_01970, pheA), as in step 1 of reaction sequence 3.
(2) Prephenate => L-Arogenate. Oxaloacetate + L-Arogenate <=> L-Aspartate + Prephenate (R01731, EC 2.6.1.57). Catalysed by aromatic-amino-acid transaminase: LOY40_19675.
(3) L-Arogenate => L-Tyrosine. L-Arogenate + NAD+ <=> L-Tyrosine + CO2 + NADH + H+ (R00732, EC 1.3.1.43). Catalysed by cyclohexadieny/prephenate dehydrogenase / 3-phosphoshikimate 1-carboxyvinyltransferase: LOY40_20510.

## Reaction sequence 5
(1) Chorismate <=> Prephenate. Reaction R01715 (LOY40_01970, pheA), as in step 1 of reaction sequence 3.
(2) Prephenate <=> 3-(4-Hydroxyphenyl)pyruvate. Prephenate + NAD+ <=> 3-(4-Hydroxyphenyl)pyruvate + CO2 + NADH + H+ (R01728, EC 1.3.1.12). Catalysed by cyclohexadieny/prephenate dehydrogenase / 3-phosphoshikimate 1-carboxyvinyltransferase: LOY40_20510.
(3) 3-(4-Hydroxyphenyl)pyruvate <=> L-Tyrosine. L-Tyrosine + 2-Oxoglutarate <=> 3-(4-Hydroxyphenyl)pyruvate + L-Glutamate (R00734, EC 2.6.1.1, 2.6.1.57, 2.6.1.9). Catalysed by aspartate aminotransferase: LOY40_21085; histidinol-phosphate aminotransferase: hisC; aromatic-amino-acid transaminase: LOY40_19675.

## Further reactions
- L-Arogenate => L-Phenylalanine. L-Arogenate <=> L-Phenylalanine + H2O + CO2 (R00691, EC 4.2.1.51, 4.2.1.91). Catalysed by cyclohexadienyl dehydratase: LOY40_12115; chorismate mutase / prephenate dehydratase: pheA.
- 3-Dehydroshikimate => 3,4-Dihydroxybenzoate. 3-Dehydroshikimate <=> 3,4-Dihydroxybenzoate + H2O (R01627, EC 4.2.1.118). Catalysed by 3-dehydroshikimate dehydratase: LOY40_25025.
- Shikimate <=> 3-Dehydroshikimate. Shikimate + NAD+ <=> 3-Dehydroshikimate + NADH + H+ (R06847, EC 1.1.1.24). Catalysed by quinate/shikimate dehydrogenase (NAD+): LOY40_25015.
- Indoleglycerol phosphate <=> Indole. Indoleglycerol phosphate <=> Indole + D-Glyceraldehyde 3-phosphate (R02340, EC 4.2.1.20). Catalysed by tryptophan synthase alpha chain: trpA; tryptophan synthase beta chain: trpB.
- Indole => L-Tryptophan. L-Serine + Indole <=> L-Tryptophan + H2O (R00674, EC 4.2.1.20). Catalysed by tryptophan synthase alpha chain: trpA; tryptophan synthase beta chain: trpB.
- L-Phenylalanine => L-Tyrosine. Tetrahydrobiopterin + L-Phenylalanine + Oxygen <=> Dihydrobiopterin + L-Tyrosine + H2O (R01795, EC 1.14.16.1). Catalysed by phenylalanine-4-hydroxylase: phhA (LOY40_21075).
- Quinate <=> 3-Dehydroquinate. Quinate + NAD+ <=> 3-Dehydroquinate + NADH + H+ (R01872, EC 1.1.1.24). Catalysed by quinate/shikimate dehydrogenase (NAD+): LOY40_25015.

Name of this pathway: Phenylalanine, tyrosine and tryptophan biosynthesis - Pseudomonas alvandae B21-020
KEGG pathway pcas00400
Class: Metabolism > Amino acid metabolism

## Modules complete in this genome
- Shikimate pathway, phosphoenolpyruvate + erythrose-4P => chorismate (M00022)
- Tryptophan biosynthesis, chorismate => tryptophan (M00023)
- Phenylalanine biosynthesis, chorismate => phenylpyruvate => phenylalanine (M00024)
- Tyrosine biosynthesis, chorismate => arogenate => tyrosine (M00040)
